Biosynthesis of amino acids - Sphingomonas taxi
KEGG pathway stax01230
Organism: Sphingomonas taxi (Prokaryotes > Bacteria > Alphaproteobacteria > Sphingomonas)
Genes are placed on KEGG's reference pathway by orthology. The organism may not use every step.
Class: Pathway map

This map presents a modular architecture of the biosynthesis pathways of twenty amino acids, which may be viewed as consisting of the core part and its extensions. The core part is the KEGG module for conversion of three-carbon compounds from glyceraldehyde-3P to pyruvate, together with the pathways around serine and glycine. This KEGG module is the most conserved one in the KEGG MODULE database and is found in almost all the completely sequenced genomes. The extensions are the pathways containing the reaction modules RM001, RM033, RM032, and RM002 for biosynthesis of branched-chain amino acids (left) and basic amino acids (bottom), and the pathways for biosynthesis of histidine and aromatic amino acids (top right). It is interesting to note that the so-called essential amino acids that cannot be synthesized in human and other organisms generally appear in these extensions. Furthermore, the bottom extension of basic amino acids appears to be most divergent containing multiple pathways for lysine biosynthesis and multiple gene sets for arginine biosynthesis.

## Valine/isoleucine biosynthesis, pyruvate => valine / 2-oxobutanoate => isoleucine (module M00019, complete in this genome)
1. Pyruvate => (S)-2-Acetolactate. (S)-2-Acetolactate + CO2 <=> 2 Pyruvate (R00226, EC 2.2.1.6). Catalysed by acetolactate synthase I/II/III large subunit: MC45_05695, MC45_08630; acetolactate synthase I/III small subunit: MC45_08635.
2. (S)-2-Acetolactate <=> 3-Hydroxy-3-methyl-2-oxobutanoic acid (R05071, EC 1.1.1.86). Catalysed by ketol-acid reductoisomerase: MC45_08640.
3. 3-Hydroxy-3-methyl-2-oxobutanoic acid => (R)-2,3-Dihydroxy-3-methylbutanoate. (R)-2,3-Dihydroxy-3-methylbutanoate + NADP+ <=> 3-Hydroxy-3-methyl-2-oxobutanoic acid + NADPH + H+ (R04440, EC 1.1.1.86). Catalysed by ketol-acid reductoisomerase: MC45_08640.
  Alternative to steps 2-3: (S)-2-Acetolactate => (R)-2,3-Dihydroxy-3-methylbutanoate. (R)-2,3-Dihydroxy-3-methylbutanoate + NADP+ <=> (S)-2-Acetolactate + NADPH + H+ (R04439, EC 1.1.1.86). Catalysed by ketol-acid reductoisomerase: MC45_08640.
4. (R)-2,3-Dihydroxy-3-methylbutanoate => 3-Methyl-2-oxobutanoic acid. (R)-2,3-Dihydroxy-3-methylbutanoate <=> 3-Methyl-2-oxobutanoic acid + H2O (R04441, EC 4.2.1.9). Catalysed by dihydroxy-acid dehydratase: MC45_02815.
5. 3-Methyl-2-oxobutanoic acid <=> L-Valine. L-Valine + 2-Oxoglutarate <=> 3-Methyl-2-oxobutanoic acid + L-Glutamate (R01214, EC 2.6.1.42). Catalysed by branched-chain amino acid aminotransferase: MC45_01955.
6. New starting compound: 2-Oxobutanoate => (S)-2-Aceto-2-hydroxybutanoate. Pyruvate + 2-Oxobutanoate <=> (S)-2-Aceto-2-hydroxybutanoate + CO2 (R08648, EC 2.2.1.6). Catalysed by acetolactate synthase I/II/III large subunit: MC45_05695, MC45_08630; acetolactate synthase I/III small subunit: MC45_08635.
7. (S)-2-Aceto-2-hydroxybutanoate <=> (R)-3-Hydroxy-3-methyl-2-oxopentanoate (R05069, EC 1.1.1.86). Catalysed by ketol-acid reductoisomerase: MC45_08640.
8. (R)-3-Hydroxy-3-methyl-2-oxopentanoate => (R)-2,3-Dihydroxy-3-methylpentanoate. (R)-2,3-Dihydroxy-3-methylpentanoate + NADP+ <=> (R)-3-Hydroxy-3-methyl-2-oxopentanoate + NADPH + H+ (R05068, EC 1.1.1.86). Catalysed by ketol-acid reductoisomerase: MC45_08640.
9. (R)-2,3-Dihydroxy-3-methylpentanoate => (S)-3-Methyl-2-oxopentanoic acid. (R)-2,3-Dihydroxy-3-methylpentanoate <=> (S)-3-Methyl-2-oxopentanoic acid + H2O (R05070, EC 4.2.1.9). Catalysed by dihydroxy-acid dehydratase: MC45_02815.
10. (S)-3-Methyl-2-oxopentanoic acid <=> L-Isoleucine. L-Isoleucine + 2-Oxoglutarate <=> (S)-3-Methyl-2-oxopentanoic acid + L-Glutamate (R02199, EC 2.6.1.42). Catalysed by branched-chain amino acid aminotransferase: MC45_01955.

## Lysine biosynthesis, succinyl-DAP pathway, aspartate => lysine (module M00016, complete in this genome)
1. L-Aspartate => 4-Phospho-L-aspartate. ATP + L-Aspartate <=> ADP + 4-Phospho-L-aspartate (R00480, EC 2.7.2.4). Catalysed by aspartate kinase: MC45_15450.
2. 4-Phospho-L-aspartate => L-Aspartate 4-semialdehyde. L-Aspartate 4-semialdehyde + Orthophosphate + NADP+ <=> 4-Phospho-L-aspartate + NADPH + H+ (R02291, EC 1.2.1.11). Catalysed by aspartate-semialdehyde dehydrogenase: MC45_04775.
3. L-Aspartate 4-semialdehyde => (2S,4S)-4-Hydroxy-2,3,4,5-tetrahydrodipicolinate. L-Aspartate 4-semialdehyde + Pyruvate <=> (2S,4S)-4-Hydroxy-2,3,4,5-tetrahydrodipicolinate + H2O (R10147, EC 4.3.3.7). Catalysed by 4-hydroxy-tetrahydrodipicolinate synthase: MC45_00305, MC45_02770.
4. (2S,4S)-4-Hydroxy-2,3,4,5-tetrahydrodipicolinate => 2,3,4,5-Tetrahydrodipicolinate. 2,3,4,5-Tetrahydrodipicolinate + NAD+ + H2O <=> (2S,4S)-4-Hydroxy-2,3,4,5-tetrahydrodipicolinate + NADH + H+ (R04198, EC 1.17.1.8). Catalysed by 4-hydroxy-tetrahydrodipicolinate reductase: MC45_11160. Alternatively: 2,3,4,5-Tetrahydrodipicolinate + NADP+ + H2O <=> (2S,4S)-4-Hydroxy-2,3,4,5-tetrahydrodipicolinate + NADPH + H+ (R04199, EC 1.17.1.8). Catalysed by 4-hydroxy-tetrahydrodipicolinate reductase: MC45_11160.
5. 2,3,4,5-Tetrahydrodipicolinate => N-Succinyl-2-L-amino-6-oxoheptanedioate. Succinyl-CoA + 2,3,4,5-Tetrahydrodipicolinate + H2O <=> CoA + N-Succinyl-2-L-amino-6-oxoheptanedioate (R04365, EC 2.3.1.117). Catalysed by 2,3,4,5-tetrahydropyridine-2,6-dicarboxylate N-succinyltransferase: MC45_08770.
6. N-Succinyl-2-L-amino-6-oxoheptanedioate => N-Succinyl-LL-2,6-diaminoheptanedioate. N-Succinyl-LL-2,6-diaminoheptanedioate + 2-Oxoglutarate <=> N-Succinyl-2-L-amino-6-oxoheptanedioate + L-Glutamate (R04475, EC 2.6.1.17). Catalysed by acetylornithine/N-succinyldiaminopimelate aminotransferase: MC45_09115.
7. N-Succinyl-LL-2,6-diaminoheptanedioate => LL-2,6-Diaminoheptanedioate. N-Succinyl-LL-2,6-diaminoheptanedioate + H2O <=> Succinate + LL-2,6-Diaminoheptanedioate (R02734, EC 3.5.1.18). Catalysed by succinyl-diaminopimelate desuccinylase: MC45_01840.
8. LL-2,6-Diaminoheptanedioate <=> meso-2,6-Diaminoheptanedioate (R02735, EC 5.1.1.7). Catalysed by diaminopimelate epimerase: MC45_15730.
9. meso-2,6-Diaminoheptanedioate => L-Lysine. meso-2,6-Diaminoheptanedioate <=> L-Lysine + CO2 (R00451, EC 4.1.1.20). Catalysed by diaminopimelate decarboxylase: MC45_03810, MC45_13325.

## Histidine biosynthesis, PRPP => histidine (module M00026, complete in this genome)
1. 5-Phospho-alpha-D-ribose 1-diphosphate => 1-(5-Phospho-D-ribosyl)-ATP. 1-(5-Phospho-D-ribosyl)-ATP + Diphosphate <=> ATP + 5-Phospho-alpha-D-ribose 1-diphosphate (R01071, EC 2.4.2.17). Catalysed by ATP phosphoribosyltransferase: hisG (MC45_09620); ATP phosphoribosyltransferase regulatory subunit: MC45_10420.
2. 1-(5-Phospho-D-ribosyl)-ATP => Phosphoribosyl-AMP. 1-(5-Phospho-D-ribosyl)-ATP + H2O <=> Phosphoribosyl-AMP + Diphosphate (R04035, EC 3.6.1.31). Catalysed by phosphoribosyl-ATP pyrophosphohydrolase: MC45_10805.
3. Phosphoribosyl-AMP => 5-(5-Phospho-D-ribosylaminoformimino)-1-(5-phosphoribosyl)-imidazole-4-carboxamide. Phosphoribosyl-AMP + H2O <=> 5-(5-Phospho-D-ribosylaminoformimino)-1-(5-phosphoribosyl)-imidazole-4-carboxamide (R04037, EC 3.5.4.19). Catalysed by phosphoribosyl-AMP cyclohydrolase: MC45_02465.
4. 5-(5-Phospho-D-ribosylaminoformimino)-1-(5-phosphoribosyl)-imidazole-4-carboxamide <=> N-(5'-Phospho-D-1'-ribulosylformimino)-5-amino-1-(5''-phospho-D-ribosyl)-4-imidazolecarboxamide (R04640, EC 5.3.1.16). Catalysed by phosphoribosylformimino-5-aminoimidazole carboxamide ribotide isomerase: MC45_10790.
5. N-(5'-Phospho-D-1'-ribulosylformimino)-5-amino-1-(5''-phospho-D-ribosyl)-4-imidazolecarboxamide => D-erythro-1-(Imidazol-4-yl)glycerol 3-phosphate. N-(5'-Phospho-D-1'-ribulosylformimino)-5-amino-1-(5''-phospho-D-ribosyl)-4-imidazolecarboxamide + L-Glutamine <=> D-erythro-1-(Imidazol-4-yl)glycerol 3-phosphate + 1-(5'-Phosphoribosyl)-5-amino-4-imidazolecarboxamide + L-Glutamate (R04558, EC 4.3.2.10). Catalysed by imidazole glycerol-phosphate synthase subunit HisF: MC45_10795; imidazole glycerol-phosphate synthase subunit HisH: MC45_10785.
6. D-erythro-1-(Imidazol-4-yl)glycerol 3-phosphate => 3-(Imidazol-4-yl)-2-oxopropyl phosphate. D-erythro-1-(Imidazol-4-yl)glycerol 3-phosphate <=> 3-(Imidazol-4-yl)-2-oxopropyl phosphate + H2O (R03457, EC 4.2.1.19). Catalysed by imidazoleglycerol-phosphate dehydratase: MC45_10775.
7. 3-(Imidazol-4-yl)-2-oxopropyl phosphate => L-Histidinol phosphate. L-Histidinol phosphate + 2-Oxoglutarate <=> 3-(Imidazol-4-yl)-2-oxopropyl phosphate + L-Glutamate (R03243, EC 2.6.1.9). Catalysed by histidinol-phosphate aminotransferase: MC45_14295.
8. L-Histidinol phosphate => L-Histidinol. L-Histidinol phosphate + H2O <=> L-Histidinol + Orthophosphate (R03013, EC 3.1.3.15). Catalysed by histidinol-phosphatase: MC45_17495.
9. L-Histidinol => L-Histidinal. L-Histidinol + NAD+ <=> L-Histidinal + NADH + H+ (R03012, EC 1.1.1.23). Catalysed by histidinol dehydrogenase: MC45_09625.
10. L-Histidinal => L-Histidine. L-Histidinal + H2O + NAD+ <=> L-Histidine + NADH + H+ (R01163, EC 1.1.1.23). Catalysed by histidinol dehydrogenase: MC45_09625.

## Shikimate pathway, phosphoenolpyruvate + erythrose-4P => chorismate (module M00022, complete in this genome)
1. Phosphoenolpyruvate + D-Erythrose 4-phosphate => 2-Dehydro-3-deoxy-D-arabino-heptonate 7-phosphate. Phosphoenolpyruvate + D-Erythrose 4-phosphate + H2O <=> 2-Dehydro-3-deoxy-D-arabino-heptonate 7-phosphate + Orthophosphate (R01826, EC 2.5.1.54). Catalysed by 3-deoxy-7-phosphoheptulonate synthase: MC45_05380.
2. 2-Dehydro-3-deoxy-D-arabino-heptonate 7-phosphate => 3-Dehydroquinate. 2-Dehydro-3-deoxy-D-arabino-heptonate 7-phosphate <=> 3-Dehydroquinate + Orthophosphate (R03083, EC 4.2.3.4). Catalysed by 3-dehydroquinate synthase: MC45_02270.
3. 3-Dehydroquinate => 3-Dehydroshikimate. 3-Dehydroquinate <=> 3-Dehydroshikimate + H2O (R03084, EC 4.2.1.10). Catalysed by 3-dehydroquinate dehydratase II: MC45_05725.
4. 3-Dehydroshikimate => Shikimate. Shikimate + NADP+ <=> 3-Dehydroshikimate + NADPH + H+ (R02413, EC 1.1.1.25). Catalysed by shikimate dehydrogenase: MC45_11270, MC45_14535.
5. Shikimate => Shikimate 3-phosphate. ATP + Shikimate <=> ADP + Shikimate 3-phosphate (R02412, EC 2.7.1.71). Catalysed by shikimate kinase: MC45_02275.
6. Shikimate 3-phosphate => 5-O-(1-Carboxyvinyl)-3-phosphoshikimate. Phosphoenolpyruvate + Shikimate 3-phosphate <=> Orthophosphate + 5-O-(1-Carboxyvinyl)-3-phosphoshikimate (R03460, EC 2.5.1.19). Catalysed by 3-phosphoshikimate 1-carboxyvinyltransferase: MC45_10500.
7. 5-O-(1-Carboxyvinyl)-3-phosphoshikimate => Chorismate. 5-O-(1-Carboxyvinyl)-3-phosphoshikimate <=> Chorismate + Orthophosphate (R01714, EC 4.2.3.5). Catalysed by chorismate synthase: MC45_10405.

## Tryptophan biosynthesis, chorismate => tryptophan (module M00023, complete in this genome)
1. Chorismate => Anthranilate. Chorismate + Ammonia <=> Anthranilate + Pyruvate + H2O (R00985, EC 4.1.3.27). Catalysed by anthranilate synthase component I: MC45_04860; anthranilate synthase component II: MC45_04870. Alternatively: Chorismate + L-Glutamine <=> Anthranilate + Pyruvate + L-Glutamate (R00986, EC 4.1.3.27). Catalysed by anthranilate synthase component I: MC45_04860; anthranilate synthase component II: MC45_04870.
2. Anthranilate => N-(5-Phospho-D-ribosyl)anthranilate. N-(5-Phospho-D-ribosyl)anthranilate + Diphosphate <=> Anthranilate + 5-Phospho-alpha-D-ribose 1-diphosphate (R01073, EC 2.4.2.18). Catalysed by anthranilate phosphoribosyltransferase: MC45_04875.
3. N-(5-Phospho-D-ribosyl)anthranilate <=> 1-(2-Carboxyphenylamino)-1-deoxy-D-ribulose 5-phosphate (R03509, EC 5.3.1.24). Catalysed by phosphoribosylanthranilate isomerase: MC45_03620.
4. 1-(2-Carboxyphenylamino)-1-deoxy-D-ribulose 5-phosphate => Indoleglycerol phosphate. 1-(2-Carboxyphenylamino)-1-deoxy-D-ribulose 5-phosphate <=> Indoleglycerol phosphate + CO2 + H2O (R03508, EC 4.1.1.48). Catalysed by indole-3-glycerol phosphate synthase: MC45_04880.
5. Indoleglycerol phosphate => L-Tryptophan. L-Serine + Indoleglycerol phosphate <=> L-Tryptophan + D-Glyceraldehyde 3-phosphate + H2O (R02722, EC 4.2.1.20). Catalysed by tryptophan synthase alpha chain: trpA (MC45_03630); tryptophan synthase beta chain: MC45_03625.

## Glycolysis, core module involving three-carbon compounds (module M00002, complete in this genome)
1. Glycerone phosphate <=> D-Glyceraldehyde 3-phosphate. D-Glyceraldehyde 3-phosphate <=> Glycerone phosphate (R01015, EC 5.3.1.1). Catalysed by triosephosphate isomerase (TIM): MC45_04850.
2. D-Glyceraldehyde 3-phosphate <=> 3-Phospho-D-glyceroyl phosphate. D-Glyceraldehyde 3-phosphate + Orthophosphate + NAD+ <=> 3-Phospho-D-glyceroyl phosphate + NADH + H+ (R01061, EC 1.2.1.12). Catalysed by glyceraldehyde 3-phosphate dehydrogenase (phosphorylating): gapA (MC45_05115).
3. 3-Phospho-D-glyceroyl phosphate <=> 3-Phospho-D-glycerate. ATP + 3-Phospho-D-glycerate <=> ADP + 3-Phospho-D-glyceroyl phosphate (R01512, EC 2.7.2.3). Catalysed by phosphoglycerate kinase: pgk (MC45_05105).
4. 3-Phospho-D-glycerate <=> 2-Phospho-D-glycerate. 2-Phospho-D-glycerate <=> 3-Phospho-D-glycerate (R01518, EC 5.4.2.11). Catalysed by 2,3-bisphosphoglycerate-dependent phosphoglycerate mutase: gpmA (MC45_14020).
5. 2-Phospho-D-glycerate <=> Phosphoenolpyruvate. 2-Phospho-D-glycerate <=> Phosphoenolpyruvate + H2O (R00658, EC 4.2.1.11). Catalysed by enolase 1/2/3: eno (MC45_06200).
6. Phosphoenolpyruvate => Pyruvate. ATP + Pyruvate <=> ADP + Phosphoenolpyruvate (R00200, EC 2.7.1.40). Catalysed by pyruvate kinase: MC45_13810.

## Threonine biosynthesis, aspartate => homoserine => threonine (module M00018, complete in this genome)
1. L-Aspartate => 4-Phospho-L-aspartate. Reaction R00480 (MC45_15450), as in step 1 of module M00016.
2. 4-Phospho-L-aspartate => L-Aspartate 4-semialdehyde. Reaction R02291 (MC45_04775), as in step 2 of module M00016.
3. L-Aspartate 4-semialdehyde => L-Homoserine. L-Homoserine + NAD+ <=> L-Aspartate 4-semialdehyde + NADH + H+ (R01773, EC 1.1.1.3). Catalysed by homoserine dehydrogenase: MC45_08390. Alternatively: L-Homoserine + NADP+ <=> L-Aspartate 4-semialdehyde + NADPH + H+ (R01775, EC 1.1.1.3). Catalysed by homoserine dehydrogenase: MC45_08390.
4. L-Homoserine => O-Phospho-L-homoserine. ATP + L-Homoserine <=> ADP + O-Phospho-L-homoserine (R01771, EC 2.7.1.39). Catalysed by homoserine kinase type II: MC45_05635.
5. O-Phospho-L-homoserine => L-Threonine. O-Phospho-L-homoserine + H2O <=> L-Threonine + Orthophosphate (R01466, EC 4.2.3.1). Catalysed by threonine synthase: MC45_10140, MC45_15335.

## Ornithine biosynthesis, glutamate => ornithine (module M00028, complete in this genome)
1. L-Glutamate => N-Acetyl-L-glutamate. Acetyl-CoA + L-Glutamate <=> CoA + N-Acetyl-L-glutamate (R00259, EC 2.3.1.1). Catalysed by glutamate N-acetyltransferase / amino-acid N-acetyltransferase: MC45_04675.
2. N-Acetyl-L-glutamate => N-Acetyl-L-glutamate 5-phosphate. ATP + N-Acetyl-L-glutamate <=> ADP + N-Acetyl-L-glutamate 5-phosphate (R02649, EC 2.7.2.8). Catalysed by acetylglutamate kinase: MC45_12160.
3. N-Acetyl-L-glutamate 5-phosphate => N-Acetyl-L-glutamate 5-semialdehyde. N-Acetyl-L-glutamate 5-semialdehyde + Orthophosphate + NADP+ <=> N-Acetyl-L-glutamate 5-phosphate + NADPH + H+ (R03443, EC 1.2.1.38). Catalysed by N-acetyl-gamma-glutamyl-phosphate reductase: MC45_04300.
4. N-Acetyl-L-glutamate 5-semialdehyde => N-Acetylornithine. N-Acetylornithine + 2-Oxoglutarate <=> N-Acetyl-L-glutamate 5-semialdehyde + L-Glutamate (R02283, EC 2.6.1.11). Catalysed by acetylornithine/N-succinyldiaminopimelate aminotransferase: MC45_09115.
5. N-Acetylornithine => L-Ornithine. N-Acetylornithine + L-Glutamate <=> L-Ornithine + N-Acetyl-L-glutamate (R02282, EC 2.3.1.35). Catalysed by glutamate N-acetyltransferase / amino-acid N-acetyltransferase: MC45_04675.

## Pentose phosphate pathway, non-oxidative phase, fructose-6P => ribose-5P (module M00007, complete in this genome)
1. D-Fructose 6-phosphate + D-Glyceraldehyde 3-phosphate <=> D-Erythrose 4-phosphate + D-Xylulose 5-phosphate (R01067, EC 2.2.1.1). Catalysed by transketolase: MC45_05780.
2. D-Erythrose 4-phosphate + D-Fructose 6-phosphate <=> Sedoheptulose 7-phosphate + D-Glyceraldehyde 3-phosphate. Sedoheptulose 7-phosphate + D-Glyceraldehyde 3-phosphate <=> D-Erythrose 4-phosphate + D-Fructose 6-phosphate (R08575, EC 2.2.1.2). Catalysed by transaldolase: MC45_05775.
3. Sedoheptulose 7-phosphate + D-Glyceraldehyde 3-phosphate <=> D-Ribose 5-phosphate + D-Xylulose 5-phosphate (R01641, EC 2.2.1.1). Catalysed by transketolase: MC45_05780.
4. D-Xylulose 5-phosphate <=> D-Ribulose 5-phosphate. D-Ribulose 5-phosphate <=> D-Xylulose 5-phosphate (R01529, EC 5.1.3.1). Catalysed by ribulose-phosphate 3-epimerase: MC45_13690.
5. D-Ribulose 5-phosphate <=> D-Ribose 5-phosphate. D-Ribose 5-phosphate <=> D-Ribulose 5-phosphate (R01056, EC 5.3.1.6). Catalysed by ribose 5-phosphate isomerase A: MC45_05785; ribose 5-phosphate isomerase B: MC45_12810.

## Serine biosynthesis, glycerate-3P => serine (module M00020, complete in this genome)
1. 3-Phospho-D-glycerate <=> 3-Phosphonooxypyruvate. 3-Phospho-D-glycerate + NAD+ <=> 3-Phosphonooxypyruvate + NADH + H+ (R01513, EC 1.1.1.95). Catalysed by D-3-phosphoglycerate dehydrogenase / 2-oxoglutarate reductase: MC45_10425.
2. 3-Phosphonooxypyruvate <=> O-Phospho-L-serine. O-Phospho-L-serine + 2-Oxoglutarate <=> 3-Phosphonooxypyruvate + L-Glutamate (R04173, EC 2.6.1.52). Catalysed by phosphoserine aminotransferase: MC45_10430.
3. O-Phospho-L-serine => L-Serine. O-Phospho-L-serine + H2O <=> L-Serine + Orthophosphate (R00582, EC 3.1.3.3). Catalysed by phosphoserine phosphatase: MC45_08620.

## Citrate cycle, first carbon oxidation, oxaloacetate => 2-oxoglutarate (module M00010, complete in this genome)
1. Oxaloacetate + Acetyl-CoA => Citrate. Citrate + CoA <=> Acetyl-CoA + H2O + Oxaloacetate (R00351, EC 2.3.3.1). Catalysed by citrate synthase: gltA (MC45_04910).
2. Citrate => Isocitrate. Citrate <=> cis-Aconitate + H2O (R01325, EC 4.2.1.3). Catalysed by aconitate hydratase: MC45_05855. Then: Isocitrate <=> cis-Aconitate + H2O (R01900, EC 4.2.1.3). Catalysed by aconitate hydratase: MC45_05855. Alternatively: Citrate <=> Isocitrate (R01324, EC 4.2.1.3). Catalysed by aconitate hydratase: MC45_05855.
3. Isocitrate => 2-Oxoglutarate. Isocitrate + NADP+ <=> Oxalosuccinate + NADPH + H+ (R01899, EC 1.1.1.42). Catalysed by isocitrate dehydrogenase: MC45_04195. Then: Oxalosuccinate <=> 2-Oxoglutarate + CO2 (R00268, EC 1.1.1.42). Catalysed by isocitrate dehydrogenase: MC45_04195. Alternatively: Isocitrate + NADP+ <=> 2-Oxoglutarate + CO2 + NADPH + H+ (R00267, EC 1.1.1.42). Catalysed by isocitrate dehydrogenase: MC45_04195.

## Proline biosynthesis, glutamate => proline (module M00015, complete in this genome)
1. L-Glutamate => L-Glutamyl 5-phosphate. ATP + L-Glutamate <=> ADP + L-Glutamyl 5-phosphate (R00239, EC 2.7.2.11). Catalysed by glutamate 5-kinase: MC45_07590.
2. L-Glutamyl 5-phosphate => L-Glutamate 5-semialdehyde. L-Glutamate 5-semialdehyde + Orthophosphate + NADP+ <=> L-Glutamyl 5-phosphate + NADPH + H+ (R03313, EC 1.2.1.41). Catalysed by glutamate-5-semialdehyde dehydrogenase: proA (MC45_15085).
3. L-Glutamate 5-semialdehyde => (S)-1-Pyrroline-5-carboxylate. L-Glutamate 5-semialdehyde <=> (S)-1-Pyrroline-5-carboxylate + H2O (R03314). Non-enzymatic.
4. (S)-1-Pyrroline-5-carboxylate => L-Proline. L-Proline + NADP+ <=> (S)-1-Pyrroline-5-carboxylate + NADPH + H+ (R01251, EC 1.5.1.2). Catalysed by pyrroline-5-carboxylate reductase: MC45_01945.

## Arginine biosynthesis, ornithine => arginine (module M00844, complete in this genome)
1. Carbamoyl phosphate + L-Ornithine => L-Citrulline. Carbamoyl phosphate + L-Ornithine <=> Orthophosphate + L-Citrulline (R01398, EC 2.1.3.3). Catalysed by ornithine carbamoyltransferase: MC45_09110.
2. L-Citrulline + L-Aspartate => N-(L-Arginino)succinate. ATP + L-Citrulline + L-Aspartate <=> AMP + Diphosphate + N-(L-Arginino)succinate (R01954, EC 6.3.4.5). Catalysed by argininosuccinate synthase: MC45_07930.
3. N-(L-Arginino)succinate => L-Arginine + Fumarate. N-(L-Arginino)succinate <=> Fumarate + L-Arginine (R01086, EC 4.3.2.1). Catalysed by argininosuccinate lyase: MC45_13335.

## Cysteine biosynthesis, serine => cysteine (module M00021, complete in this genome)
1. L-Serine => O-Acetyl-L-serine. L-Serine + Acetyl-CoA <=> O-Acetyl-L-serine + CoA (R00586, EC 2.3.1.30). Catalysed by serine O-acetyltransferase: MC45_12040, MC45_13535.
2. O-Acetyl-L-serine + Hydrogen sulfide => L-Cysteine. O-Acetyl-L-serine + Hydrogen sulfide <=> L-Cysteine + Acetate (R00897, EC 2.5.1.47). Catalysed by cysteine synthase: MC45_02455, MC45_09300, MC45_14915.

## Methionine biosynthesis, aspartate => homoserine => methionine (module M00017, partly present)
1. L-Aspartate => 4-Phospho-L-aspartate. Reaction R00480 (MC45_15450), as in step 1 of module M00016.
2. 4-Phospho-L-aspartate => L-Aspartate 4-semialdehyde. Reaction R02291 (MC45_04775), as in step 2 of module M00016.
3. L-Aspartate 4-semialdehyde => L-Homoserine. Reaction R01773 (MC45_08390), as in step 3 of module M00018. Alternatively: Reaction R01775 (MC45_08390), as in step 3 of module M00018.
4. L-Homoserine => O-Succinyl-L-homoserine. Succinyl-CoA + L-Homoserine <=> CoA + O-Succinyl-L-homoserine (R01777, EC 2.3.1.46). Catalysed by homoserine O-acetyltransferase/O-succinyltransferase: metX (MC45_14290).
5. O-Succinyl-L-homoserine => L-Cystathionine. Reaction R03260. No gene is listed for this step.
6. From the product of step 3: L-Homoserine => O-Phospho-L-homoserine. Reaction R01771 (MC45_05635), as in step 4 of module M00018.
7. O-Phospho-L-homoserine => L-Cystathionine. Reaction R13363. No gene is listed for this step.
8. L-Cystathionine => L-Homocysteine. L-Cystathionine + H2O <=> L-Homocysteine + Ammonia + Pyruvate (R01286, EC 4.4.1.13). Catalysed by cysteine-S-conjugate beta-lyase: MC45_08430.
9. L-Homocysteine => L-Methionine. 5-Methyltetrahydrofolate + L-Homocysteine <=> Tetrahydrofolate + L-Methionine (R00946, EC 2.1.1.13). Catalysed by 5-methyltetrahydrofolate--homocysteine methyltransferase: MC45_11445, MC45_11455.

## Phenylalanine biosynthesis, chorismate => phenylpyruvate => phenylalanine (module M00024, partly present)
1. Chorismate <=> Prephenate (R01715, EC 5.4.99.5). Catalysed by chorismate mutase: MC45_09755.
2. Prephenate => Phenylpyruvate. Prephenate <=> Phenylpyruvate + H2O + CO2 (R01373, EC 4.2.1.51). Catalysed by prephenate dehydratase: MC45_10450.
3. Phenylpyruvate => L-Phenylalanine. L-Phenylalanine + 2-Oxoglutarate <=> Phenylpyruvate + L-Glutamate (R00694, EC 2.6.1.1, 2.6.1.9). Catalysed by aspartate aminotransferase: MC45_08055; histidinol-phosphate aminotransferase: MC45_14295.

## Isoleucine biosynthesis, pyruvate => 2-oxobutanoate (module M00535, partly present)
1. Pyruvate => (R)-2-Methylmalate. Reaction R07399. No gene is listed for this step.
2. (R)-2-Methylmalate => 2-Methylmaleate. (R)-2-Methylmalate <=> 2-Methylmaleate + H2O (R03896, EC 4.2.1.35). Catalysed by 3-isopropylmalate/(R)-2-methylmalate dehydratase large subunit: MC45_10610; 3-isopropylmalate/(R)-2-methylmalate dehydratase small subunit: MC45_10605.
3. 2-Methylmaleate => D-erythro-3-Methylmalate. 2-Methylmaleate + H2O <=> D-erythro-3-Methylmalate (R03898, EC 4.2.1.35). Catalysed by 3-isopropylmalate/(R)-2-methylmalate dehydratase large subunit: MC45_10610; 3-isopropylmalate/(R)-2-methylmalate dehydratase small subunit: MC45_10605.
4. D-erythro-3-Methylmalate => 2-Oxobutanoate. 2-Oxobutanoate + CO2 + NADH + H+ <=> D-erythro-3-Methylmalate + NAD+ (R00994, EC 1.1.1.85). Catalysed by 3-isopropylmalate dehydrogenase: MC45_10025.

## Further reactions
  L-Threonine => 2-Oxobutanoate. L-Threonine <=> 2-Oxobutanoate + Ammonia (R00996, EC 4.3.1.19). Catalysed by threonine dehydratase: MC45_03730, MC45_11370.
  L-Methionine => S-Adenosyl-L-methionine. Orthophosphate + Diphosphate + S-Adenosyl-L-methionine <=> ATP + L-Methionine + H2O (R00177, EC 2.5.1.6). Catalysed by S-adenosylmethionine synthetase: MC45_09490.
  D-Fructose 1,6-bisphosphate <=> D-Glyceraldehyde 3-phosphate. D-Fructose 1,6-bisphosphate <=> Glycerone phosphate + D-Glyceraldehyde 3-phosphate (R01068, EC 4.1.2.13). Catalysed by fructose-bisphosphate aldolase, class I: MC45_05085.
  Prephenate => 3-(4-Hydroxyphenyl)pyruvate. Prephenate + NAD+ <=> 3-(4-Hydroxyphenyl)pyruvate + CO2 + NADH + H+ (R01728, EC 1.3.1.12). Catalysed by cyclohexadieny/prephenate dehydrogenase: MC45_14300.
  3-(4-Hydroxyphenyl)pyruvate => L-Tyrosine. L-Tyrosine + 2-Oxoglutarate <=> 3-(4-Hydroxyphenyl)pyruvate + L-Glutamate (R00734, EC 2.6.1.1, 2.6.1.9). Catalysed by aspartate aminotransferase: MC45_08055; histidinol-phosphate aminotransferase: MC45_14295.
  L-Arogenate => L-Tyrosine. L-Arogenate + NAD+ <=> L-Tyrosine + CO2 + NADH + H+ (R00732, EC 1.3.1.43). Catalysed by cyclohexadieny/prephenate dehydrogenase: MC45_14300.
  L-Arogenate => L-Phenylalanine. L-Arogenate <=> L-Phenylalanine + H2O + CO2 (R00691, EC 4.2.1.51). Catalysed by prephenate dehydratase: MC45_10450.
  D-Ribose 5-phosphate => 5-Phospho-alpha-D-ribose 1-diphosphate. ATP + D-Ribose 5-phosphate <=> AMP + 5-Phospho-alpha-D-ribose 1-diphosphate (R01049, EC 2.7.6.1). Catalysed by ribose-phosphate pyrophosphokinase: MC45_13575.
  3-Methyl-2-oxobutanoic acid => alpha-Isopropylmalate. alpha-Isopropylmalate + CoA <=> Acetyl-CoA + 3-Methyl-2-oxobutanoic acid + H2O (R01213, EC 2.3.3.13). Catalysed by 2-isopropylmalate synthase: MC45_08655.
  alpha-Isopropylmalate => (2R,3S)-3-Isopropylmalate. (2R,3S)-3-Isopropylmalate <=> alpha-Isopropylmalate (R10170, EC 4.2.1.33). Catalysed by 3-isopropylmalate/(R)-2-methylmalate dehydratase large subunit: MC45_10610; 3-isopropylmalate/(R)-2-methylmalate dehydratase small subunit: MC45_10605.
  (2R,3S)-3-Isopropylmalate => 4-Methyl-2-oxopentanoate. (2R,3S)-3-Isopropylmalate + NAD+ <=> 4-Methyl-2-oxopentanoate + CO2 + NADH + H+ (R10052, EC 1.1.1.85). Catalysed by 3-isopropylmalate dehydrogenase: MC45_10025.
  L-Aspartate <=> Oxaloacetate. L-Aspartate + 2-Oxoglutarate <=> Oxaloacetate + L-Glutamate (R00355, EC 2.6.1.1). Catalysed by aspartate aminotransferase: MC45_08055.
  L-Aspartate => L-Asparagine. ATP + L-Aspartate + L-Glutamine + H2O <=> AMP + Diphosphate + L-Asparagine + L-Glutamate (R00578, EC 6.3.5.4). Catalysed by asparagine synthase (glutamine-hydrolysing): MC45_03755, MC45_17695.
  L-Glutamate => L-Glutamine. ATP + L-Glutamate + Ammonia <=> ADP + Orthophosphate + L-Glutamine (R00253, EC 6.3.1.2). Catalysed by glutamine synthetase: glnA (MC45_05750).
  L-Glutamine => L-Glutamate. 2 L-Glutamate + NADP+ <=> L-Glutamine + 2-Oxoglutarate + NADPH + H+ (R00114, EC 1.4.1.13). Catalysed by glutamate synthase (NADPH) large chain: MC45_17445; glutamate synthase (NADPH) small chain: MC45_17430.
  L-Threonine <=> Glycine. L-Threonine <=> Glycine + Acetaldehyde (R00751, EC 4.1.2.48). Catalysed by threonine aldolase: MC45_11900, MC45_14885.
  Glycine <=> L-Serine. 5,10-Methylenetetrahydrofolate + Glycine + H2O <=> Tetrahydrofolate + L-Serine (R00945, EC 2.1.2.1). Catalysed by glycine hydroxymethyltransferase: glyA (MC45_12805).
  L-Serine => Pyruvate. L-Serine <=> Pyruvate + Ammonia (R00220, EC 4.3.1.17, 4.3.1.19). Catalysed by L-serine dehydratase: MC45_17735; threonine dehydratase: MC45_03730, MC45_11370.
  (S)-1-Pyrroline-5-carboxylate => L-Proline. L-Proline + NAD+ <=> (S)-1-Pyrroline-5-carboxylate + NADH + H+ (R01248, EC 1.5.1.2). Catalysed by pyrroline-5-carboxylate reductase: MC45_01945.
  O-Phospho-L-serine => L-Cysteine. O-Phospho-L-serine + Hydrogen sulfide <=> L-Cysteine + Orthophosphate (R07274, EC 2.5.1.47). Catalysed by cysteine synthase: MC45_02455, MC45_09300, MC45_14915.
  L-Phenylalanine => L-Tyrosine. Tetrahydrobiopterin + L-Phenylalanine + Oxygen <=> Dihydrobiopterin + L-Tyrosine + H2O (R01795, EC 1.14.16.1). Catalysed by phenylalanine-4-hydroxylase: MC45_11045.
  L-Histidinol => L-Histidine. L-Histidinol + 2 NAD+ + H2O <=> L-Histidine + 2 NADH + 2 H+ (R01158, EC 1.1.1.23). Catalysed by histidinol dehydrogenase: MC45_09625.
  L-Leucine <=> 4-Methyl-2-oxopentanoate. L-Leucine + 2-Oxoglutarate <=> 4-Methyl-2-oxopentanoate + L-Glutamate (R01090, EC 2.6.1.42). Catalysed by branched-chain amino acid aminotransferase: MC45_01955.

## Modules complete in this genome
  Valine/isoleucine biosynthesis, pyruvate => valine / 2-oxobutanoate => isoleucine (M00019)
  Serine biosynthesis, glycerate-3P => serine (M00020)
  Cysteine biosynthesis, serine => cysteine (M00021)
  Shikimate pathway, phosphoenolpyruvate + erythrose-4P => chorismate (M00022)
  Tryptophan biosynthesis, chorismate => tryptophan (M00023)
  Histidine biosynthesis, PRPP => histidine (M00026)
  Ornithine biosynthesis, glutamate => ornithine (M00028)
  Citrate cycle, first carbon oxidation, oxaloacetate => 2-oxoglutarate (M00010)
  Glycolysis, core module involving three-carbon compounds (M00002)
  PRPP biosynthesis, ribose-5P => PRPP (M00005)
  Pentose phosphate pathway, non-oxidative phase, fructose-6P => ribose-5P (M00007)
  Proline biosynthesis, glutamate => proline (M00015)
  Lysine biosynthesis, succinyl-DAP pathway, aspartate => lysine (M00016)
  Threonine biosynthesis, aspartate => homoserine => threonine (M00018)
  Isoleucine biosynthesis, threonine => 2-oxobutanoate => isoleucine (M00570)
  Leucine biosynthesis, 2-oxoisovalerate => 2-oxoisocaproate (M00432)
  Arginine biosynthesis, ornithine => arginine (M00844)
